778 (emmaatlls/git_repository_emma): Transport, Outer Membrane
Organism: an organism or community that the file does not name
94 reactions and 16 genes.
The model file names no subsystems; reactions are grouped by the subsystem or pathway that their identifiers have in BiGG, VMH, KEGG or MetaCyc, so a group may be only a fragment of its pathway.

reaction | equation | compartment | EC | gene rule | PMID
3MBtex: 3-methylbutanoic acid transport via diffusion (extracellular to periplasm) | 3-Methylbutanoic acid [extracellular space] <-> 3-Methylbutanoic acid [periplasm] | several | - | CMBLPF_00140 | -
4HBALDtex: 4-hydroxybenzaldehyde transport via diffusion (extracellular to periplasm) | 4-Hydroxybenzaldehyde [extracellular space] <-> 4-Hydroxybenzaldehyde [periplasm] | several | - | CMBLPF_00140 | -
4HBZtex: 4-Hydroxybenzoate transport (extracellular) | 4-Hydroxybenzoate [extracellular space] <-> 4-Hydroxybenzoate [periplasm] | several | - | CMBLPF_00140 | -
ASO4tex: Arsenate transporter (extracellular to periplasm) | Arsenate [extracellular space] <-> Arsenate [periplasm] | several | - | CMBLPF_00140 | -
BZtex: Benzoate transport via diffusion (extracellular to periplasm) | Benzoate [extracellular space] <-> Benzoate [periplasm] | several | - | CMBLPF_00140 | -
CMtpp: Chloramphenicol transport via TolC system | Chloramphenicol [periplasm] + H+ [periplasm] -> Chloramphenicol [extracellular space] + H+ [cytosol] | several | - | (CMBLPF_00054 and CMBLPF_00055) or (CMBLPF_02343 and CMBLPF_02344) or (CMBLPF_00054 and CMBLPF_00055 and CMBLPF_01849) | -
COt_1: Co transport via diffusion (extracellular to periplasm) | Carbon monoxide [extracellular space] <-> Carbon monoxide [periplasm] | several | - | none (spontaneous) | -
CRO4tex: Cromate transport via diffusion (extracellular to periplasm) | Chromate [extracellular space] <-> Chromate [periplasm] | several | - | CMBLPF_00140 | -
CU2tonex: Cupper transport via ton system  extracellular | Copper [extracellular space] + H+ [periplasm] -> Copper [periplasm] + H+ [cytosol] | several | - | CMBLPF_01845 and CMBLPF_01846 and CMBLPF_03106 | -
DDCAtexi: Fatty acid (dodecanoate) transport via facilitated irreversible diffusion (extracellular to periplasm) | Dodecanoate (n-C12:0) [extracellular space] -> Dodecanoate (n-C12:0) [periplasm] | several | - | CMBLPF_01852 | -
DOXRBCNtpp: Doxorubicin transport via TolC system | Doxorubicin [periplasm] + H+ [periplasm] -> Doxorubicin [extracellular space] + H+ [cytosol] | several | - | CMBLPF_00054 and CMBLPF_00055 and CMBLPF_01849 | -
FE3DCITtonex: Ferric-dicitrate transport via ton system (extracellular) | Fe(III)dicitrate [extracellular space] + H+ [periplasm] -> Fe(III)dicitrate [periplasm] + H+ [cytosol] | several | - | (CMBLPF_01846 and CMBLPF_03470) or (CMBLPF_01845 and CMBLPF_01846 and CMBLPF_03106) | -
FE3DHBZStonex: Ferric 2,3-dihydroxybenzoylserine transport via ton system (extracellular) | Ferric 2,3-dihydroxybenzoylserine [extracellular space] + H+ [periplasm] -> Ferric 2,3-dihydroxybenzoylserine [periplasm] + H+ [cytosol] | several | - | (CMBLPF_01846 and CMBLPF_03470) or (CMBLPF_03469 and CMBLPF_03470) | -
FEENTERtonex: Fe-enterobactin transport via ton system (extracellular) | Fe-enterobactin [extracellular space] + H+ [periplasm] -> Fe-enterobactin [periplasm] + H+ [cytosol] | several | - | (CMBLPF_01846 and CMBLPF_03470) or (CMBLPF_03469 and CMBLPF_03470) or (CMBLPF_01845 and CMBLPF_01846 and CMBLPF_02976 and CMBLPF_03106) | -
FEOXAMtonex: Ferroxamine transport via ton system (extracellular) | Generic ferrioxamine-Fe-III [extracellular space] + H+ [periplasm] -> Generic ferrioxamine-Fe-III [periplasm] + H+ [cytosol] | several | - | (CMBLPF_01846 and CMBLPF_03470) or (CMBLPF_00217 and CMBLPF_03469 and CMBLPF_03470) or (CMBLPF_01846 and CMBLPF_03470 and CMBLPF_05751) or (CMBLPF_01845 and CMBLPF_01846 and CMBLPF_03106 and CMBLPF_05751) | -
FUSAtpp: Fusidic acid transport via TolC system | Fusidic acid [periplasm] + H+ [periplasm] -> Fusidic acid [extracellular space] + H+ [cytosol] | several | - | CMBLPF_00054 and CMBLPF_00055 and CMBLPF_01849 | -
GUAtex: Guanine transport via diffusion (extracellular to periplasm) | Guanine [extracellular space] <-> Guanine [periplasm] | several | - | CMBLPF_00140 | -
HDCAtexi: Hexadecanoate transport via facilitated irreversible diffusion (extracellular to periplasm) | Hexadecanoate (n-C16:0) [extracellular space] -> Hexadecanoate (n-C16:0) [periplasm] | several | - | CMBLPF_01852 | -
HDCEAtexi: Hexadecenoate transport via facilitated irreversible diffusion (extracellular to periplasm) | Hexadecenoate (n-C16:1) [extracellular space] -> Hexadecenoate (n-C16:1) [periplasm] | several | - | CMBLPF_01852 | -
IBTtex: Isobutyrate transport via diffusion (extracellular to periplasm) | Isobutyrate [extracellular space] <-> Isobutyrate [periplasm] | several | - | CMBLPF_00140 | -
LCYSTtex: L-cysteate transport via ABC system  (extracellular to periplasm) | L-Cysteate [extracellular space] <-> L-Cysteate [periplasm] | several | - | CMBLPF_00140 | -
OCDCAtexi: Octadecanoate transport via facilitated irreversible diffusion (extracellular to periplasm) | Octadecanoate (n-C18:0) [extracellular space] -> Octadecanoate (n-C18:0) [periplasm] | several | - | CMBLPF_01852 | -
OCDCEAtexi: Octadecenoate (n-C18:1) transport via facilitated irreversible diffusion (extracellular to periplasm) | Octadecenoate (n-C18:1) [extracellular space] -> Octadecenoate (n-C18:1) [periplasm] | several | - | CMBLPF_01852 | -
OXFOtex: Oxalate:Formate antiporter (extracellular to periplasm) | Oxalate [extracellular space] <-> Oxalate [periplasm] | several | - | CMBLPF_00140 | -
PHEMEtonex: Heme ton dependend transport system  extracellular to periplasm | H+ [periplasm] + Protoheme [extracellular space] -> H+ [cytosol] + Protoheme [periplasm] | several | - | CMBLPF_01845 and CMBLPF_01846 and CMBLPF_03106 and CMBLPF_04881 | -
PPOHtex: Propanol transport via diffusion (extracellular to periplasm) | 1-Propanol [extracellular space] <-> 1-Propanol [periplasm] | several | - | CMBLPF_00140 | -
PTAtex: Pentanoate transport via diffusion (extracellular to periplasm) | Pentanoate [extracellular space] <-> Pentanoate [periplasm] | several | - | CMBLPF_00140 | -
SALCHS4FEtonex: Salmochelin S4 Fe III transport via ton system extracellular | H+ [periplasm] + Salmochelin-S4-Fe-III [extracellular space] -> H+ [cytosol] + Salmochelin-S4-Fe-III [periplasm] | several | - | CMBLPF_01846 and CMBLPF_03470 | -
SHEMEtonex: Siroheme ton dependend transport system  extracellular to periplasm | H+ [periplasm] + Siroheme [extracellular space] -> H+ [cytosol] + Siroheme [periplasm] | several | - | CMBLPF_01845 and CMBLPF_01846 and CMBLPF_03106 and CMBLPF_04881 | -
TOLtex: Toluene  outer membrane porin transport | Toluene [extracellular space] <-> Toluene [periplasm] | several | - | CMBLPF_00140 | -
TTDCAtexi: Tetradecanoate transport via facilitated irreversible diffusion (extracellular to periplasm) | Tetradecanoate (n-C14:0) [extracellular space] -> Tetradecanoate (n-C14:0) [periplasm] | several | - | CMBLPF_01852 | -
TTDCEAtexi: Tetradecenoate transport via facilitated irreversible diffusion (extracellular to periplasm) | Tetradecenoate (n-C14:1) [extracellular space] -> Tetradecenoate (n-C14:1) [periplasm] | several | - | CMBLPF_01852 | -
TTRCYCtpp: Tetracycline transport via TolC system | H+ [periplasm] + Tetracycline [periplasm] -> H+ [cytosol] + Tetracycline [extracellular space] | several | - | (CMBLPF_00054 and CMBLPF_00055) or (CMBLPF_02343 and CMBLPF_02344) or (CMBLPF_00054 and CMBLPF_00055 and CMBLPF_01849) | -
NOVBCNtex: Novobiocin transport via diffusion (extracellular to periplasm) | Novobiocin [extracellular space] <-> Novobiocin [periplasm] | several | - | none (spontaneous) | -
NOVBCNtpp: Novobiocin transport via TolC system | H+ [periplasm] + Novobiocin [periplasm] -> H+ [cytosol] + Novobiocin [extracellular space] | several | - | CMBLPF_00054 and CMBLPF_00055 and CMBLPF_01849 | -
Boundary reactions, extracellular space, both ways: 2,5-diketo-D-gluconate; 2-Dehydro-D-gluconate; 4 Oxopentanoate; Adenosine; L alaninylhistidine; L alaninylleucine; L alaninylthreonine; L alaninyltryptophan; Ampicillin; Beta alanylL alanine; Beta alanyl beta alanine; Beta alanylL glycine; Beta alanylL leucine; Beta Alaninamide; L-Carnosine; Catechol; Trans-Cinnamate; Creatinine; D-Lysine; N,N-Dimethylglycine; D Valine; L Ectoine; L glycinylglutamine; L glycinylglutamate; Glycylglycine; L Glycinylmethionine; Glycylphenylalanine; L glycinylserine; Bicarbonate; L histidinylglycine; L histidinylhistidine; Inosine; Leucylleucine; M-Xylene; Pentanesulfonate; P-methyltoluene; Uridine; Vanillate.
Boundary reactions, extracellular space, leaves the system: 6 acetylthiohexanoic acid; Heptanoate; Linoleic acid (all cis C18:2) n-6; Maltohexaose; Maltose; Nonanoate; 10 Phenyldecanoic acid; 7 Phenylheptanoic acid; 6 Phenylhexanoic acid; 9 Phenylnonanoic acid; 8 Phenyloctanoic acid; 5 phenylvaleric acid; Petroselaidic acid; 2 4 6 Trinitrotoluene.
Boundary reactions, periplasm, both ways: 3 Hydroxy 4 acetylthiobutanoic acid; Indole 3 acetate; 3 hydroxy cis myristol 7 en; 3 Hydroxy 10 phenyldecanoic acid; 3 Hydroxy 7 phenylheptanoic acid; 3 Hydroxy 8 phenyloctanoic acid; 3 Hydroxy 9 phenylnonanoic acid.

Genes: CMBLPF_00140, CMBLPF_00054, CMBLPF_00055, CMBLPF_02343, CMBLPF_02344, CMBLPF_01849, CMBLPF_01845, CMBLPF_01846, CMBLPF_03106, CMBLPF_01852, CMBLPF_03470, CMBLPF_03469, CMBLPF_02976, CMBLPF_00217, CMBLPF_05751, CMBLPF_04881